mycoides_protein (tomstoten/bionetwork_project): Selenocompound metabolism
Organism: an organism or community that the file does not name
6 reactions and 11 genes.
The model file names no subsystems; reactions are grouped by the subsystem or pathway that their identifiers have in BiGG, VMH, KEGG or MetaCyc, so a group may be only a fragment of its pathway.
Gene identifiers with a prefix, such as mml:MLC_0120, appear to be sequence matches in KEGG and can belong to other species.

- Selenomethionine + ATP + 2 H+ + tRNA(Met) ⇌ Selenomethionyl-tRNA(Met) + PPi + AMP in the cytosol. Selenomethionine:tRNAMet ligase (AMP-forming) (EC 6.1.1.10), encoded by mml:MLC_0120.
- Selenate + ATP ⇌ PPi + Adenylylselenate in the cytosol. ATP:selenate adenylyltransferase (EC 2.7.7.4), encoded by rer:RER_01260 or star:G3545_22785 or rpd:RPD_1153 or asz:ASN_3690 or pseb:EOK75_17890 or gur:Gura_3828.
- 3 NADPH + Selenite + 4 H+ ⇌ 3 NADP + Selenide + 3 H2O in the cytosol. Hydrogen selenide:NADP+ oxidoreductase (EC 1.8.1.-, 1.8.1.9), encoded by mlc:MSB_A0818 or git:C6V83_10585.
- Selenocysteine + AH2 ⇌ L-Alanine + Selenide + A in the cytosol. CHLREDRAFT_179884 aminotransferase-like protein [SP:A8JGE3_CHLRE] (EC 4.4.1.16), encoded by mml:MLC_4810.
- Methylselenic acid + 2 NADPH + 3 H+ ⇌ Methaneselenol + 2 H2O + 2 NADP in the cytosol. methaneselenol:NADP+ oxidoreductase (EC 1.8.1.9), encoded by mlc:MSB_A0818 or git:C6V83_10585.
- Selenocystathionine + H2O ⇌ Selenohomocysteine + NH3 + Pyruvate in the cytosol. Selenocystathionine L-homocysteine-lyase (deaminating) (EC 4.4.1.8), encoded by mml:MLC_7350.